One subsystem of AGORA2 Streptococcus anginosus CCUG 39159, a genome-scale metabolic model of Streptococcus anginosus CCUG 39159, version 2.01: 12 reactions and 17 genes.

reaction | equation | compartment | EC | gene rule | PMID
6-phospho-beta-galactosidase | H2O + Lactose 6-phosphate <-> 6-Phospho-D-galactose + D-glucose | cytosol | 3.2.1.85 | - | -
6-phospho-beta-galactosidase | H2O + Lactose 6-phosphate <-> 6-Phospho-D-galactose + beta D-glucose | cytosol | 3.2.1.85 | HMPREF1043_RS05515 or WP_003036088.1 | -
galactose-6-phosphate isomerase | 6-Phospho-D-galactose <-> D-Tagatose 6-phosphate | cytosol | 5.3.1.26 | HMPREF1043_RS05460 or HMPREF1043_RS05455 | -
3-Ketolactose galactohydrolase | 3-Ketolactose + H2O <-> 3-Keto-beta-D-galactose + beta D-glucose | cytosol | - | WP_003036956.1 or HMPREF1043_RS07715 | -
b-galactosidase | H2O + Lactose -> D-Galactose + D-glucose | cytosol | 3.2.1.23 | (HMPREF1043_RS07715 or WP_003036956.1) or (HMPREF1043_RS07715 or WP_003036956.1) | -
Galactokinase | ATP + D-Galactose -> ADP + D-galactopyranose 1-phosphate + H+ | cytosol | 2.7.1.6 | WP_003036724.1 or HMPREF1043_RS07185 | -
Galactose-1-Phosphate Uridylyltransferase | D-galactopyranose 1-phosphate + H+ + UTP <-> Diphosphate + UDP-D-galactose(2-) | cytosol | 2.7.7.10, 2.7.7.64 | WP_003036692.1 or HMPREF1043_RS07180 | -
UDPglucose 4-Epimerase | UDPglucose <-> UDP-D-galactose(2-) | cytosol | 5.1.3.2 | HMPREF1043_RS08225 or WP_003037295.1 | -
UDPglucose-Hexose-1-Phosphate Uridylyltransferase | D-galactopyranose 1-phosphate + UDPglucose <-> D-Glucose 1-phosphate + UDP-D-galactose(2-) | cytosol | 2.7.7.12 | - | -
UTP-Glucose-1-Phosphate Uridylyltransferase | D-Glucose 1-phosphate + H+ + UTP <-> Diphosphate + UDPglucose | cytosol | 2.7.7.9 | HMPREF1043_RS06420 or WP_003036560.1 | -
1,4-Lactone hydroxyacylhydrolase | 1,4-Lactone + H2O <-> 4-Hydroxyacid + H+ | cytosol | - | WP_003038255.1 | -
Tagatose-bisphosphate aldolase | D-Tagatose 1,6-biphosphate <-> Dihydroxyacetone phosphate + Glyceraldehyde 3-phosphate | cytosol | 4.1.2.40 | HMPREF1043_RS07685 or HMPREF1043_RS05445 | -

Genes: HMPREF1043_RS05515, WP_003036088.1, HMPREF1043_RS05460, HMPREF1043_RS05455, WP_003036724.1, HMPREF1043_RS07185, WP_003036692.1, HMPREF1043_RS07180, HMPREF1043_RS06420, WP_003036560.1, WP_003036956.1, HMPREF1043_RS07715, WP_003038255.1, HMPREF1043_RS07685, HMPREF1043_RS05445, HMPREF1043_RS08225, WP_003037295.1

Subsystem: Galactose metabolism